Cardiolipin Biosynthesis CL(18:2(9Z,12Z)/22:5(7Z,10Z,13Z,16Z,19Z)/16:0/18:4(6Z,9Z,12Z,15Z)) (SMP0218681)

Organism: Homo sapiens
Category: Metabolite Pathway / Metabolic

Description
Cardiolipin (CL) is an important component of the inner mitochondrial membrane where it constitutes about 20% of the total lipid composition. It is essential for the optimal function of numerous enzymes that are involved in mitochondrial energy metabolism (Wikipedia). Cardiolipin biosynthesis occurs mainly in the mitochondria, but there also exists an alternative synthesis route for CDP-diacylglycerol that takes place in the endoplasmic reticulum. This second route may supplement this pathway. All membrane-localized enzymes are coloured dark green in the image. First, dihydroxyacetone phosphate (or glycerone phosphate) from glycolysis is used by the cytosolic enzyme glycerol-3-phosphate dehydrogenase [NAD(+)] to synthesize sn-glycerol 3-phosphate. Second, the mitochondrial outer membrane enzyme glycerol-3-phosphate acyltransferase esterifies an acyl-group to the sn-1 position of sn-glycerol 3-phosphate to form 1-acyl-sn-glycerol 3-phosphate (lysophosphatidic acid or LPA). Third, the enzyme 1-acyl-sn-glycerol-3-phosphate acyltransferase converts LPA into phosphatidic acid (PA or 1,2-diacyl-sn-glycerol 3-phosphate) by esterifying an acyl-group to the sn-2 position of the glycerol backbone. PA is then transferred to the inner mitochondrial membrane to continue cardiolipin synthesis. Fourth, magnesium-dependent phosphatidate cytidylyltransferase catalyzes the conversion of PA into CDP-diacylglycerol. Fifth, CDP-diacylglycerol--glycerol-3-phosphate 3-phosphatidyltransferase synthesizes phosphatidylglycerophosphate (PGP). Sixth, phosphatidylglycerophosphatase and protein-tyrosine phosphatase dephosphorylates PGP to form phosphatidylglycerol (PG). Last, cardiolipin synthase catalyzes the synthesis of cardiolipin by transferring a phosphatidyl group from a second CDP-diacylglycerol to PG. It requires a divalent metal cation cofactor.

References
PMID 16678169, PMID 21173190, PMID 22409430, PMID 18238778, PMID 24549054, PMID 7772607, PMID 14702039, PMID 17974005